AGORA2 Escherichia coli 96 0932: Drug metabolism (part 1 of 2)
Organism: Escherichia coli 96 0932
184 reactions and 5 genes.

- 1-hydroxy S-ibuprofen-glucuronide + H2O -> 1-hydroxy S-ibuprofen + D-glucuronate + H+ in the cytosol. 1-hydroxy S-ibuprofen beta-glucuronidase, encoded by 1005413.3.2221_56.peg or 1005413.3.2222_56.peg.
- 1-OH-midazolam-glucuronide + H2O -> 1-OH-midazolam + D-glucuronate in the cytosol. 1-OH-midazolam-glucuronide beta-glucuronidase, encoded by 1005413.3.2221_56.peg or 1005413.3.2222_56.peg.
- 2-hydroxy-atorvastatin-acyl-glucuronide + H2O -> 2-hydroxy-atorvastatin-acid / ortho-hydroxy-atorvastatin acid + D-glucuronate + H+ in the cytosol. 2-hydroxy-atorvastatin-acyl-glucuronide beta-glucuronidase, encoded by 1005413.3.2221_56.peg or 1005413.3.2222_56.peg.
- 2-hydroxy-atorvastatin-lactone-glucuronide + H2O -> 2-hydroxy-atorvastatin-lactone / ortho-hydroxy-atorvastatin lactone + D-glucuronate in the cytosol. 2-hydroxy-atorvastatin-lactone-glucuronide beta-glucuronidase, encoded by 1005413.3.2221_56.peg or 1005413.3.2222_56.peg.
- 2-hydroxy S-ibuprofen-glucuronide + H2O -> 2-hydroxy-S-ibuprofen + D-glucuronate + H+ in the cytosol. 2-hydroxy-S-ibuprofen beta-glucuronidase, encoded by 1005413.3.2221_56.peg or 1005413.3.2222_56.peg.
- 2-Hydroxy Carbamazepine Glucuronide + H2O -> 2-Hydroxycarbamazepine + D-glucuronate in the cytosol. 2-Hydroxy Carbamazepine Glucuronide beta-glucuronidase, encoded by 1005413.3.2221_56.peg or 1005413.3.2222_56.peg.
- 2-Hydroxymetronidazole Glucuronide + H2O -> 2-Hydroxymetronidazole + D-glucuronate in the cytosol. 2-Hydroxymetronidazole Glucuronide beta-glucuronidase, encoded by 1005413.3.2221_56.peg or 1005413.3.2222_56.peg.
- 3-hydroxy S-ibuprofen-glucuronide + H2O -> 3-hydroxy S-ibuprofen + D-glucuronate + H+ in the cytosol. 3-hydroxy S-ibuprofen beta-glucuronidase, encoded by 1005413.3.2221_56.peg or 1005413.3.2222_56.peg.
- 3-Hydroxy Carbamazepine Glucuronide + H2O -> 3-Hydroxycarbamazepine + D-glucuronate in the cytosol. 3-Hydroxy Carbamazepine Glucuronide beta-glucuronidase, encoded by 1005413.3.2221_56.peg or 1005413.3.2222_56.peg.
- 3-Hydroxydesloratadine Glucuronide + H2O -> 3-Hydroxydesloratadine + D-glucuronate in the cytosol. 3-Hydroxydesloratadine Glucuronide beta-glucuronidase, encoded by 1005413.3.2221_56.peg or 1005413.3.2222_56.peg.
- 3-Hydroxy N-Desethylamiodarone Glucuronide (3-Hydroxy_MDEA_Glc) (M15) + H2O -> 3-Hydroxy N-Desethylamiodarone (3-Hydroxy_MDEA) (M8) + D-glucuronate in the cytosol. 3-Hydroxy N-Desethylamiodarone Glucuronide (3-Hydroxy_MDEA_Glc) (M15) beta-glucuronidase, encoded by 1005413.3.2221_56.peg or 1005413.3.2222_56.peg.
- 3-Hydroxymorphinan O-Glucuronide + H2O -> 3-Hydroxymorphinan + D-glucuronate in the cytosol. 3-Hydroxymorphinan O-Glucuronide beta-glucuronidase, encoded by 1005413.3.2221_56.peg or 1005413.3.2222_56.peg.
- 4-Dehydroxytempol 1-O-Glucuronide + H2O -> 4-Dehydroxytempol + D-glucuronate + H+ in the cytosol. 4-Dehydroxytempol 1-O-Glucuronide beta-glucuronidase, encoded by 1005413.3.2221_56.peg or 1005413.3.2222_56.peg.
- 4-OH-midazolam-glucuronide + H2O -> 4-OH-midazolam + D-glucuronate in the cytosol. 4-OH-midazolam-glucuronide beta-glucuronidase, encoded by 1005413.3.2221_56.peg or 1005413.3.2222_56.peg.
- 4-Hydroxydiclofenac Glucuronide + H2O -> 4-Hydroxydiclofenac + D-glucuronate + H+ in the cytosol. 4-Hydroxydiclofenac Glucuronide beta-glucuronidase, encoded by 1005413.3.2221_56.peg or 1005413.3.2222_56.peg.
- 4-Hydroxybenzyl Ketoprofen Glucuronide + H2O -> 4-Hydroxybenzyl Ketoprofen + D-glucuronate + H+ in the cytosol. 4-Hydroxybenzyl Ketoprofen Glucuronide beta-glucuronidase, encoded by 1005413.3.2221_56.peg or 1005413.3.2222_56.peg.
- 4-Hydroxy Levamisole Glucuronide + H2O -> 4-Hydroxy Levamisole (M1) + D-glucuronate in the cytosol. 4-Hydroxy Levamisole Glucuronide beta-glucuronidase, encoded by 1005413.3.2221_56.peg or 1005413.3.2222_56.peg.
- 4-Hydroxymethamphetamine Glucuronide + H2O -> 4-Hydroxymethamphetamine + D-glucuronate + H+ in the cytosol. 4-Hydroxymethamphetamine Glucuronide beta-glucuronidase, encoded by 1005413.3.2221_56.peg or 1005413.3.2222_56.peg.
- 4-Hydroxypropranolol Glucuronide + H2O -> 4-Hydroxypropanolol + D-glucuronate in the cytosol. 4-Hydroxypropranolol Glucuronide beta-glucuronidase, encoded by 1005413.3.2221_56.peg or 1005413.3.2222_56.peg.
- 4-Hydroxy Triazolam Glucuronide + H2O -> 4-Hydroxytriazolam + D-glucuronate in the cytosol. 4-Hydroxy Triazolam Glucuronide beta-glucuronidase, encoded by 1005413.3.2221_56.peg or 1005413.3.2222_56.peg.
- 4-Hydroxyvoriconazole Glucuronide + H2O -> 4-Hydroxyvoriconazole + D-glucuronate + H+ in the cytosol. 4-Hydroxyvoriconazole Glucuronide beta-glucuronidase, encoded by 1005413.3.2221_56.peg or 1005413.3.2222_56.peg.
- 5-hydroxy-fluvastatin-glucuronide + H2O -> 5-hydroxy-fluvastatin + D-glucuronate in the cytosol. 5-hydroxy-fluvastatin-glucuronide beta-glucuronidase, encoded by 1005413.3.2221_56.peg or 1005413.3.2222_56.peg.
- 5-Hydroxy-Sulfapyridine-O-Glucuronide + H2O -> 5-Hydroxy-Sulfapyridine + D-glucuronate + H+ in the cytosol. 5-Hydroxy-Sulfapyridine-O-Glucuronide beta-glucuronidase, encoded by 1005413.3.2221_56.peg or 1005413.3.2222_56.peg.
- 6-beta-OH-gliclazide-glucuronide + H2O -> 6-beta-OH-gliclazide + D-glucuronate in the cytosol. 6-beta-OH-gliclazide-glucuronide beta-glucuronidase, encoded by 1005413.3.2221_56.peg or 1005413.3.2222_56.peg.
- 6-hydroxy-fluvastatin-glucuronide + H2O -> 6-hydroxy-fluvastatin + D-glucuronate in the cytosol. 6-hydroxy-fluvastatin-glucuronide beta-glucuronidase, encoded by 1005413.3.2221_56.peg or 1005413.3.2222_56.peg.
- 7-beta-OH-gliclazide-glucuronide + H2O -> 7-beta-OH-gliclazide + D-glucuronate in the cytosol. 7-beta-OH-gliclazide beta-glucuronidase, encoded by 1005413.3.2221_56.peg or 1005413.3.2222_56.peg.
- 7-hydroxy-Efavirenz Glucuronide + H2O -> 7-hydroxy-Efavirenz + D-glucuronate + H+ in the cytosol. 7-hydroxy-Efavirenz Glucuronide beta-glucuronidase, encoded by 1005413.3.2221_56.peg or 1005413.3.2222_56.peg.
- 8,14-Dihydroxyefavirenz Glucuronide + H2O -> 8,14-Dihydroxyefavirenz + D-glucuronate + H+ in the cytosol. 8 14-Dihydroxyefavirenz Glucuronide beta-glucuronidase, encoded by 1005413.3.2221_56.peg or 1005413.3.2222_56.peg.
- 8-hydroxy-Efavirenz Glucuronide + H2O -> 8-hydroxy-Efavirenz + D-glucuronate + H+ in the cytosol. 8-hydroxy-Efavirenz Glucuronide beta-glucuronidase, encoded by 1005413.3.2221_56.peg or 1005413.3.2222_56.peg.
- 5-Aminosalicylic Acid (Mesalamine) + Acetyl-CoA -> N-Acetyl-5-Aminosalicylic Acid + CoA in the cytosol. 5-aminosalicylic acid acetylation, encoded by 1005413.3.2040_48.peg or 1005413.3.2041_48.peg.
- Acetaminophen glucuronide + H2O -> acetaminophen/ paracetamol + D-glucuronate in the cytosol. Acetaminophen glucuronide beta-glucuronidase, encoded by 1005413.3.2221_56.peg or 1005413.3.2222_56.peg.
- Acetaminophen Glucuronide + H2O -> acetaminophen/ paracetamol + D-glucuronate in the cytosol. Acetaminophen Glucuronide beta-glucuronidase, encoded by 1005413.3.2221_56.peg or 1005413.3.2222_56.peg.
- Acetyl 4-Aminobenzoylglycine Glucuronide + H2O -> Acetyl 4-Aminobenzoylglycine + D-glucuronate in the cytosol. Acetyl 4-Aminobenzoylglycine Glucuronide beta-glucuronidase, encoded by 1005413.3.2221_56.peg or 1005413.3.2222_56.peg.
- O2 [periplasm] + R788 (Fostamatinib) [periplasm] -> CO2 [periplasm] + H+ [cytosol] + phosphate [cytosol] + R406 [periplasm]. Glycerone Phosphate Phosphohydrolase (Fostamatinib), periplasmatic, no gene assigned.
- 4-Hydroxyalprazolam Glucuronide + H2O -> 4-Hydroxyalprazolam + D-glucuronate in the cytosol. 4-Hydroxyalprazolam Glucuronide beta-glucuronidase, encoded by 1005413.3.2221_56.peg or 1005413.3.2222_56.peg.
- Alpha-Hydroxyalprazolam Glucuronide + H2O -> Alpha-Hydroxyalprazolam + D-glucuronate in the cytosol. Alpha-Hydroxyalprazolam Glucuronide beta-glucuronidase, encoded by 1005413.3.2221_56.peg or 1005413.3.2222_56.peg.
- Desmethylalfentanil Glucuronide (AM14 Glucuronide) + H2O -> Desmethylalfentanil (AM14) + D-glucuronate + H+ in the cytosol. Desmethylalfentanil Glucuronide (AM14 Glucuronide) beta-glucuronidase, encoded by 1005413.3.2221_56.peg or 1005413.3.2222_56.peg.
- AM1c-glucuronide (cyclosporine) + H2O -> AM1c (cyclosporine) + D-glucuronate in the cytosol. AM1c-glucuronide (cyclosporine) beta-glucuronidase, encoded by 1005413.3.2221_56.peg or 1005413.3.2222_56.peg.
- N-(4-Hydroxyphenyl)Propanamide Glucuronide (AM5 Glucuronide) + H2O -> N-(4-Hydroxyphenyl)Propanamide (AM5) + D-glucuronate + H+ in the cytosol. N-(4-Hydroxyphenyl)Propanamide Glucuronide (AM5 Glucuronide) beta-glucuronidase, encoded by 1005413.3.2221_56.peg or 1005413.3.2222_56.peg.
- Desmethylnoralfentanil Glucuronide (AM6 Glucuronide) + H2O -> Desmethylnoralfentanil (AM6) + D-glucuronate + H+ in the cytosol. Desmethylnoralfentanil Glucuronide (AM6 Glucuronide) beta-glucuronidase, encoded by 1005413.3.2221_56.peg or 1005413.3.2222_56.peg.
- Carboxylamiodarone Glucuronide (M19) + H2O -> Carboxylamiodarone (M12) + D-glucuronate + H+ in the cytosol. Carboxylamiodarone Glucuronide (M19) beta-glucuronidase, encoded by 1005413.3.2221_56.peg or 1005413.3.2222_56.peg.
- Amiodarone Glucuronide (M16) + H2O -> Amiodarone + D-glucuronate + H+ in the cytosol. Amiodarone Glucuronide (M16) beta-glucuronidase, encoded by 1005413.3.2221_56.peg or 1005413.3.2222_56.peg.
- Amantadine M6 Glucuronide + H2O -> Oxidation Product Of M3 M6 + D-glucuronate in the cytosol. Amantadine M6 Glucuronide beta-glucuronidase, encoded by 1005413.3.2221_56.peg or 1005413.3.2222_56.peg.
- 4-Aminobenzoylglycine Glucuronide + H2O -> 4-Aminobenzoylglycine + D-glucuronate in the cytosol. 4-Aminobenzoylglycine Glucuronide beta-glucuronidase, encoded by 1005413.3.2221_56.peg or 1005413.3.2222_56.peg.
- atorvastatin-acyl-glucuronide / G2 -> atorvastatin-lactone + D-glucuronate in the cytosol. atorvastatin-acyl-glucuronide / G2 beta-glucuronidase, encoded by 1005413.3.2221_56.peg or 1005413.3.2222_56.peg.
- atorvastatin-ether-glucuronide -G1 + 2 H2O -> atorvastatin-acid + 2 D-glucuronate in the cytosol. atorvastatin-ether-glucuronide -G1 beta-glucuronidase, encoded by 1005413.3.2221_56.peg or 1005413.3.2222_56.peg.
- atorvastatin-lactone-ether-glucuronide / G3 + H2O -> atorvastatin-lactone + D-glucuronate in the cytosol. atorvastatin-lactone-ether-glucuronide / G3 beta-glucuronidase, encoded by 1005413.3.2221_56.peg or 1005413.3.2222_56.peg.
- Bis-(P-Hydroxy-Phenyl)-Pyridyl-2-Methane Glucuronide + H2O -> (Bis-(P-Hydroxyphenyl)-Pyridyl-2-Methane + D-glucuronate + H+ in the cytosol. Bis-(P-Hydroxy-Phenyl)-Pyridyl-2-Methane Glucuronide beta-glucuronidase, encoded by 1005413.3.2221_56.peg or 1005413.3.2222_56.peg.
- BILR M10 + H2O -> BILR 355 + D-glucuronate + H+ in the cytosol. BILR M10 beta-glucuronidase, encoded by 1005413.3.2221_56.peg or 1005413.3.2222_56.peg.
- BILR M12 + H2O -> BILR M7 + D-glucuronate + H+ in the cytosol. BILR M12 beta-glucuronidase, encoded by 1005413.3.2221_56.peg or 1005413.3.2222_56.peg.
- BILR M15 + H2O -> BILR M14 + D-glucuronate + H+ in the cytosol. BILR M15 beta-glucuronidase, encoded by 1005413.3.2221_56.peg or 1005413.3.2222_56.peg.
- BILR M16 + H2O -> BILR 355 + D-glucuronate + H+ in the cytosol. BILR M16 beta-glucuronidase, encoded by 1005413.3.2221_56.peg or 1005413.3.2222_56.peg.
- Bosentan Glucuronide + H2O -> Bosentan + D-glucuronate + H+ in the cytosol. Bosentan Glucuronide beta-glucuronidase, encoded by 1005413.3.2221_56.peg or 1005413.3.2222_56.peg.
- Benzoic Acid Glucuronide + H2O -> benzoate + D-glucuronate + H+ in the cytosol. Benzoic Acid Glucuronide beta-glucuronidase, encoded by 1005413.3.2221_56.peg or 1005413.3.2222_56.peg.
- Chloramphenicol [periplasm] + H+ [cytosol] + NADPH [cytosol] <-> H2O [cytosol] + NADP+ [cytosol] + Nitrosochloramphenicol [periplasm]. Chloramphenicol Microbiota nitroreduction, periplasmatic, no gene assigned.
- S-carboxy ibuprofen glucuronide + H2O -> S-carboxy ibuprofen + D-glucuronate + H+ in the cytosol. S-carboxy ibuprofen beta-glucuronidase, encoded by 1005413.3.2221_56.peg or 1005413.3.2222_56.peg.
- Carbamazepine Glucuronide + H2O -> Carbamazepine + D-glucuronate in the cytosol. Carbamazepine Glucuronide beta-glucuronidase, encoded by 1005413.3.2221_56.peg or 1005413.3.2222_56.peg.
- 4 H+ [cytosol] + 0.5 O2 [cytosol] + Ubiquinol-8 [cytosol] -> H2O [cytosol] + 4 H+ [periplasm] + Ubiquinone-8 [cytosol]. Cytochrome Cbb3 oxidase (Ubiquinol), periplasmatic, no gene assigned.
- CD6168 Glucuronide + H2O -> CD6168 + D-glucuronate + 2 H+ in the cytosol. CD6168 Glucuronide beta-glucuronidase, encoded by 1005413.3.2221_56.peg or 1005413.3.2222_56.peg.
- Chloramphenicol 3-Glucuronide + H2O -> Chloramphenicol + D-glucuronate in the cytosol. Chloramphenicol 3-Glucuronide beta-glucuronidase, encoded by 1005413.3.2221_56.peg or 1005413.3.2222_56.peg.
- Carboxycelecoxib Glucuronide + H2O -> Carboxycelecoxib + D-glucuronate + H+ in the cytosol. Carboxycelecoxib Glucuronide beta-glucuronidase, encoded by 1005413.3.2221_56.peg or 1005413.3.2222_56.peg.
- Celecoxib Glucuronide + H2O -> Celecoxib + D-glucuronate in the cytosol. Celecoxib Glucuronide beta-glucuronidase, encoded by 1005413.3.2221_56.peg or 1005413.3.2222_56.peg.
- Clopidogrel Acyl-Beta-D-Glucuronide + H2O -> Clopidogrel Carboxylic Acid + D-glucuronate in the cytosol. Clopidogrel Acyl-Beta-D-Glucuronide beta-glucuronidase, encoded by 1005413.3.2221_56.peg or 1005413.3.2222_56.peg.
- cerivastatin-M1-glucuronide + H2O -> cerivastatin-M1 + D-glucuronate in the cytosol. cerivastatin-M1-glucuronide beta-glucuronidase, encoded by 1005413.3.2221_56.peg or 1005413.3.2222_56.peg.
- cerivastatin-M23-glucuronide + H2O -> cerivastatin-M23 + D-glucuronate in the cytosol. cerivastatin-M23-glucuronide beta-glucuronidase, encoded by 1005413.3.2221_56.peg or 1005413.3.2222_56.peg.
- Clonazepam [periplasm] + 3 H+ [cytosol] + 3 NADPH [cytosol] <-> 7-Aminoclonazepam [periplasm] + 2 H2O [cytosol] + 3 NADP+ [cytosol]. Clonazepam Microbiota nitroreduction, periplasmatic, no gene assigned.
- Deaminated Amiodarone Glucuronide (M14) + H2O -> Deaminated Amiodarone (M5) + D-glucuronate in the cytosol. Deaminated Amiodarone Glucuronide (M14) beta-glucuronidase, encoded by 1005413.3.2221_56.peg or 1005413.3.2222_56.peg.
- Diclofenac Acyl Glucuronide + H2O -> Diclofenac + D-glucuronate + H+ in the cytosol. Diclofenac Acyl Glucuronide beta-glucuronidase, encoded by 1005413.3.2221_56.peg or 1005413.3.2222_56.peg.
- Di-N-Desethylamiodarone Glucuronide Conjugate (DDEA_Glc) + H2O -> Di-N-Desethylamiodarone (DDEA) + D-glucuronate in the cytosol. Di-N-Desethylamiodarone Glucuronide Conjugate (DDEA_Glc) beta-glucuronidase, encoded by 1005413.3.2221_56.peg or 1005413.3.2222_56.peg.
- Desmethylastemozole Glucuronide + H2O -> Desmethylastemizole + D-glucuronate in the cytosol. Desmethylastemozole Glucuronide beta-glucuronidase, encoded by 1005413.3.2221_56.peg or 1005413.3.2222_56.peg.
- Digoxin 16-Glucuronide + H2O -> Digoxin + D-glucuronate + H+ in the cytosol. Digoxin 16-Glucuronide beta-glucuronidase, encoded by 1005413.3.2221_56.peg or 1005413.3.2222_56.peg.
- Deleobuvir Glucuronide + H2O -> Deleobuvir + D-glucuronate + 2 H+ in the cytosol. Deleobuvir Glucuronide beta-glucuronidase, encoded by 1005413.3.2221_56.peg or 1005413.3.2222_56.peg.
- Donepezil Metabolite M11 + H2O -> 6-O-Desmethyldonepezil + D-glucuronate in the cytosol. Donepezil Metabolite M11 beta-glucuronidase, encoded by 1005413.3.2221_56.peg or 1005413.3.2222_56.peg.
- Donepezil Metabolite M12 + H2O -> 5-O-Desmethyl Donepezil + D-glucuronate in the cytosol. Donepezil Metabolite M12 beta-glucuronidase, encoded by 1005413.3.2221_56.peg or 1005413.3.2222_56.peg.
- Donepezil Metabolite M13 + H2O -> Donepezil Metabolite M9 + D-glucuronate in the cytosol. Donepezil Metabolite M13 beta-glucuronidase, encoded by 1005413.3.2221_56.peg or 1005413.3.2222_56.peg.
- Donepezil Metabolite M14 + H2O -> Donepezil Metabolite M9 + D-glucuronate in the cytosol. Donepezil Metabolite M14 beta-glucuronidase, encoded by 1005413.3.2221_56.peg or 1005413.3.2222_56.peg.
- Etravarine Dihydroxylated Glucuronide + H2O -> Etravarine Dihydroxylated (M4, M5, M6) + D-glucuronate + H+ in the cytosol. Etravarine Dihydroxylated Glucuronide beta-glucuronidase, encoded by 1005413.3.2221_56.peg or 1005413.3.2222_56.peg.
- Dihydroxyvoriconazole Glucuronide + H2O -> Dihydroxyvoriconazole + D-glucuronate + H+ in the cytosol. Dihydroxyvoriconazole Glucuronide beta-glucuronidase, encoded by 1005413.3.2221_56.peg or 1005413.3.2222_56.peg.
- Dextrorphan O-Glucuronide + H2O -> Dextrorphan + D-glucuronate + H+ in the cytosol. Dextrorphan O-Glucuronide beta-glucuronidase, encoded by 1005413.3.2221_56.peg or 1005413.3.2222_56.peg.
- Efavirenz Glucuronide + H2O -> Efavirenz + D-glucuronate + H+ in the cytosol. Efavirenz Glucuronide beta-glucuronidase, encoded by 1005413.3.2221_56.peg or 1005413.3.2222_56.peg.
- Eltrombopag Glucuronide (M2) + H2O -> Eltrombopag + D-glucuronate + H+ in the cytosol. Eltrombopag Glucuronide (M2) beta-glucuronidase, encoded by 1005413.3.2221_56.peg or 1005413.3.2222_56.peg.
- Eltrombopag M4 (Glucuronide Conjugate) + H2O -> D-glucuronate + H+ + Sb_Y (Intermediate Of M4) in the cytosol. Eltrombopag M4 (Glucuronide Conjugate) beta-glucuronidase, encoded by 1005413.3.2221_56.peg or 1005413.3.2222_56.peg.
- 17beta-estradiol 3-glucosiduronic acid + H2O -> Estradiol c + D-glucuronate + H+ in the cytosol. Estradiol-17-glucuronide beta-glucuronidase, encoded by 1005413.3.2221_56.peg or 1005413.3.2222_56.peg.
- 16-Glucuronide-estriol + H2O -> Estriol c + D-glucuronate + H+ in the cytosol. Estriol-16-glucuronide beta-glucuronidase, encoded by 1005413.3.2221_56.peg or 1005413.3.2222_56.peg.
- estrone 3-glucosiduronic acid + H2O -> Estrone cytosol + D-glucuronate + H+ in the cytosol. Estrone-3-glucuronide beta-glucuronidase, encoded by 1005413.3.2221_56.peg or 1005413.3.2222_56.peg.
- Ezetimibe Glucuronide + H2O -> Ezetimibe + D-glucuronate in the cytosol. Ezetimibe Glucuronide beta-glucuronidase, encoded by 1005413.3.2221_56.peg or 1005413.3.2222_56.peg.
- 5-Fluorocytosine + H2O + H+ -> 5-Fluorouracil + Ammonium in the cytosol. Cytosine Deaminase (5-Fluorocytosine), encoded by 1005413.3.662.peg.
- 5-Fluorocytosine + H2O + H+ -> 5-Fluorouracil + Ammonium in the periplasm. Cytosine Deaminase (5-Fluorocytosine), periplasmatic, no gene assigned.
- fluvstatin-glucuronide + H2O -> fluvastatin + D-glucuronate in the cytosol. fluvstatin-glucuronide beta-glucuronidase, encoded by 1005413.3.2221_56.peg or 1005413.3.2222_56.peg.
- des-isopropyl-dihydro-fluvastatin-tetranor-glucuronide + H2O -> des-isopropyl-dihydro-fluvastatin-tetranor + D-glucuronate in the cytosol. des-isopropyl-dihydro-fluvastatin-tetranor-glucuronide beta-glucuronidase, encoded by 1005413.3.2221_56.peg or 1005413.3.2222_56.peg.
- Galantamine Glucuronide + H2O -> D-glucuronate + Galantamine in the cytosol. Galantamine Glucuronide beta-glucuronidase, encoded by 1005413.3.2221_56.peg or 1005413.3.2222_56.peg.
- Gemfibrozil 1-O-Beta-Glucuronide + H2O -> D-glucuronate + Gemfibrozil + H+ in the cytosol. Gemfibrozil 1-O-Beta-Glucuronide beta-glucuronidase, encoded by 1005413.3.2221_56.peg or 1005413.3.2222_56.peg.
- M3 Glucuronide + H2O -> D-glucuronate + Gemfibrozil M3 (Benzoic Acid Metabolite) + H+ in the cytosol. M3 Glucuronide beta-glucuronidase, encoded by 1005413.3.2221_56.peg or 1005413.3.2222_56.peg.